One subsystem of iEG158_mpn (mcpalumbo/fasttarget), a genome-scale metabolic model of Mycoplasmoides pneumoniae M129: 4 reactions and 2 genes.
The model file names no subsystems; reactions are grouped by the subsystem or pathway that their identifiers have in BiGG, VMH, KEGG or MetaCyc, so a group may be only a fragment of its pathway.

reaction | equation | compartment | EC | gene rule | PMID
MTHFD | 5,10-Methylenetetrahydrofolate + NADP+ <=> H+ + 5,10-Methenyltetrahydrofolate + NADPH | cytosol | 1.5.1.5 | MPN_RS00090 | -
MTHFC | H2O + 5,10-Methenyltetrahydrofolate <=> 10-Formyltetrahydrofolate | cytosol | 1.5.1.15, 3.5.4.9 | MPN_RS00090 | -
Formate-tetrahydrofolate ligase | ATP + Formate + 5,6,7,8-Tetrahydrofolate => 10-Formyltetrahydrofolate + ADP + Phosphate | cytosol | 6.3.4.3 | MPN_RS00090 | -
5 Formyltetrahydrofolate cyclo-ligase | 5-Formyltetrahydrofolate + ATP => ADP + 2 H+ + 5,10-Methenyltetrahydrofolate + Phosphate | cytosol | 6.3.3.2 | MPN_RS01950 | -

Genes: MPN_RS00090, MPN_RS01950

Subsystem: Folate Metabolism